A KEGG organism pathway
Organism: Brucella suis ZW043 (Prokaryotes > Bacteria > Alphaproteobacteria > Brucella)
The steps and any description are KEGG's general ones. This genome's genes are matched to them by orthology.

Reaction sequence 1:
1) L-Aspartate => 4-Phospho-L-aspartate. ATP + L-Aspartate <=> ADP + 4-Phospho-L-aspartate (R00480, EC 2.7.2.4). Catalysed by aspartate kinase: IY71_09185.
2) 4-Phospho-L-aspartate => L-Aspartate 4-semialdehyde. L-Aspartate 4-semialdehyde + Orthophosphate + NADP+ <=> 4-Phospho-L-aspartate + NADPH + H+ (R02291, EC 1.2.1.11). Catalysed by aspartate-semialdehyde dehydrogenase: IY71_15420.
3) L-Aspartate 4-semialdehyde <=> L-Homoserine. L-Homoserine + NAD+ <=> L-Aspartate 4-semialdehyde + NADH + H+ (R01773, EC 1.1.1.3). Catalysed by homoserine dehydrogenase: IY71_06310. Alternatively: L-Homoserine + NADP+ <=> L-Aspartate 4-semialdehyde + NADPH + H+ (R01775, EC 1.1.1.3). Catalysed by homoserine dehydrogenase: IY71_06310.
4) L-Homoserine => O-Phospho-L-homoserine. ATP + L-Homoserine <=> ADP + O-Phospho-L-homoserine (R01771, EC 2.7.1.39). Catalysed by homoserine kinase type II: IY71_02425.
5) O-Phospho-L-homoserine => L-Threonine. O-Phospho-L-homoserine + H2O <=> L-Threonine + Orthophosphate (R01466, EC 4.2.3.1). Catalysed by threonine synthase: IY71_02465.

Reaction sequence 2:
1) 3-Phospho-D-glycerate <=> 3-Phosphonooxypyruvate. 3-Phospho-D-glycerate + NAD+ <=> 3-Phosphonooxypyruvate + NADH + H+ (R01513, EC 1.1.1.95). Catalysed by D-3-phosphoglycerate dehydrogenase / 2-oxoglutarate reductase: IY71_08310, IY71_13350.
2) 3-Phosphonooxypyruvate <=> O-Phospho-L-serine. O-Phospho-L-serine + 2-Oxoglutarate <=> 3-Phosphonooxypyruvate + L-Glutamate (R04173, EC 2.6.1.52). Catalysed by phosphoserine aminotransferase: IY71_08320.
3) O-Phospho-L-serine => L-Serine. O-Phospho-L-serine + H2O <=> L-Serine + Orthophosphate (R00582, EC 3.1.3.3). Catalysed by phosphoserine phosphatase: IY71_06865.

Reaction sequence 3:
1) Choline => Betaine aldehyde. Choline + Acceptor <=> Betaine aldehyde + Reduced acceptor (R01025, EC 1.1.99.1). Catalysed by choline dehydrogenase: IY71_02825.
2) Betaine aldehyde => Betaine. Betaine aldehyde + NAD+ + H2O <=> Betaine + NADH + 2 H+ (R02565, EC 1.2.1.8). Catalysed by betaine-aldehyde dehydrogenase: IY71_02820. Alternatively: Betaine aldehyde + NADP+ + H2O <=> Betaine + NADPH + 2 H+ (R02566, EC 1.2.1.8). Catalysed by betaine-aldehyde dehydrogenase: IY71_02820.

Reaction sequence 4:
1) Glycine + Lipoylprotein <=> [Protein]-S8-aminomethyldihydrolipoyllysine + CO2 (R03425, EC 1.4.4.2). Catalysed by glycine cleavage system P protein (glycine dehydrogenase): IY71_14645.
2) [Protein]-S8-aminomethyldihydrolipoyllysine + Tetrahydrofolate <=> Dihydrolipoylprotein + 5,10-Methylenetetrahydrofolate + Ammonia (R04125, EC 2.1.2.10). Catalysed by glycine cleavage system T protein (aminomethyltransferase): IY71_14655.
3) Dihydrolipoylprotein => Lipoylprotein. Dihydrolipoylprotein + NAD+ <=> Lipoylprotein + NADH + H+ (R03815, EC 1.8.1.4). Catalysed by dihydrolipoyl dehydrogenase: IY71_09415, IY71_05600, IY71_13685.
4) From the substrate of step 2: Glycine + Tetrahydrofolate => Ammonia + 5,10-Methylenetetrahydrofolate. Glycine + Tetrahydrofolate + NAD+ <=> 5,10-Methylenetetrahydrofolate + Ammonia + CO2 + NADH + H+ (R01221, EC 1.4.1.27). Catalysed by glycine cleavage system P protein (glycine dehydrogenase): IY71_14645; dihydrolipoyl dehydrogenase: IY71_09415, IY71_05600, IY71_13685; glycine cleavage system T protein (aminomethyltransferase): IY71_14655; glycine cleavage system H protein: IY71_14650.

Reaction sequence 5 (genes listed for only part of it):
1) Betaine => N,N-Dimethylglycine. Betaine + NADH + H+ + Oxygen <=> N,N-Dimethylglycine + NAD+ + Formaldehyde + H2O (R13016, EC 1.14.13.251). Catalysed by glycine betaine monooxygenase A: IY71_07185; glycine betaine monooxygenase B: IY71_07190.
2) N,N-Dimethylglycine => Sarcosine. Reaction R01564 or R01565 or R13028. No gene is listed for this step.
3) Sarcosine => Glycine. Sarcosine + H2O + Oxygen <=> Glycine + Formaldehyde + Hydrogen peroxide (R00610, EC 1.5.3.1). Catalysed by sarcosine oxidase, subunit alpha: IY71_01260; sarcosine oxidase, subunit beta: IY71_01250; sarcosine oxidase, subunit delta: IY71_01255; sarcosine oxidase, subunit gamma: IY71_01265. Alternatively: Sarcosine + Tetrahydrofolate + Oxygen <=> Glycine + 5,10-Methylenetetrahydrofolate + Hydrogen peroxide (R12967, EC 1.5.3.24). Catalysed by sarcosine oxidase, subunit alpha: IY71_01260; sarcosine oxidase, subunit beta: IY71_01250; sarcosine oxidase, subunit delta: IY71_01255; sarcosine oxidase, subunit gamma: IY71_01265.
4) Glycine <=> L-Serine. 5,10-Methylenetetrahydrofolate + Glycine + H2O <=> Tetrahydrofolate + L-Serine (R00945, EC 2.1.2.1). Catalysed by glycine hydroxymethyltransferase: glyA (IY71_03830).
5) L-Serine => Pyruvate. L-Serine <=> Pyruvate + Ammonia (R00220, EC 4.3.1.17, 4.3.1.19). Catalysed by L-serine dehydratase: IY71_05825; threonine dehydratase: IY71_05215.

Further reactions:
- L-Threonine <=> Glycine. L-Threonine <=> Glycine + Acetaldehyde (R00751, EC 4.1.2.48). Catalysed by threonine aldolase: IY71_11365.
- Glycine => 5-Aminolevulinate. Succinyl-CoA + Glycine <=> 5-Aminolevulinate + CoA + CO2 (R00830, EC 2.3.1.37). Catalysed by 5-aminolevulinate synthase: IY71_01700.
- Glycine <=> L-Allothreonine. L-Allothreonine <=> Glycine + Acetaldehyde (R06171, EC 4.1.2.48). Catalysed by threonine aldolase: IY71_11365.
- L-Threonine => 2-Oxobutanoate. L-Threonine <=> 2-Oxobutanoate + Ammonia (R00996, EC 4.3.1.19). Catalysed by threonine dehydratase: IY71_05215.
- L-Serine => Phosphatidylserine. CDP-diacylglycerol + L-Serine <=> CMP + Phosphatidylserine (R01800, EC 2.7.8.8). Catalysed by CDP-diacylglycerol---serine O-phosphatidyltransferase: IY71_02275.
- L-Serine => L-Tryptophan. L-Serine + Indoleglycerol phosphate <=> L-Tryptophan + D-Glyceraldehyde 3-phosphate + H2O (R02722, EC 4.2.1.20). Catalysed by tryptophan synthase alpha chain: trpA (IY71_10635); tryptophan synthase beta chain: IY71_10645.
- D-Glycerate <=> Hydroxypyruvate. D-Glycerate + NAD+ <=> Hydroxypyruvate + NADH + H+ (R01388, EC 1.1.1.81). Catalysed by glyoxylate/hydroxypyruvate reductase: IY71_11040.
- D-Glycerate <=> Hydroxypyruvate. D-Glycerate + NADP+ <=> Hydroxypyruvate + NADPH + H+ (R01392, EC 1.1.1.79, 1.1.1.81). Catalysed by glyoxylate/hydroxypyruvate reductase: IY71_11040.
- D-Glycerate => 2-Phospho-D-glycerate. D-Glycerate + ATP <=> 2-Phospho-D-glycerate + ADP (R08572, EC 2.7.1.165). Catalysed by glycerate 2-kinase: IY71_01865.
- 2-Phospho-D-glycerate <=> 3-Phospho-D-glycerate (R01518, EC 5.4.2.11). Catalysed by 2,3-bisphosphoglycerate-dependent phosphoglycerate mutase: IY71_16245.

This pathway is Glycine, serine and threonine metabolism - Brucella suis ZW043.
KEGG pathway bsw00260
Class: Metabolism > Amino acid metabolism

Serine is derived from 3-phospho-D-glycerate, an intermediate of glycolysis, and glycine is derived from serine. Threonine is an essential amino acid, which animals cannot synthesize. In bacteria and plants, threonine is derived from aspartate.

Modules complete in this genome:
- Serine biosynthesis, glycerate-3P => serine (M00020)
- Threonine biosynthesis, aspartate => homoserine => threonine (M00018)
- Betaine biosynthesis, choline => betaine (M00555)
- Glycine cleavage system (M00621)
